One subsystem of Betaproteobacteria_bacterium (AuReMe/HoloInteract), a genome-scale metabolic model of Betaproteobacteria bacterium: 4 reactions and 4 genes.

reaction | equation | compartment | EC | gene rule | PMID
citrate (Si)-synthase | acetyl-CoA + H2O + oxaloacetate -> citrate + coenzyme A + H+ | cytosol | - | IPN24_01890 | -
fumarate hydratase | (S)-malate <-> fumarate + H2O | cytosol | - | IPN24_20465 | -
succinate dehydrogenase flavoprotein subunit | an electron-transfer quinone + succinate <-> an electron-transfer quinol + fumarate | cytosol | - | IPN24_01875 | -
NADP-dependent isocitrate dehydrogenase | D-threo-isocitrate + NADP+ <-> 2-oxoglutarate + CO2 + NADPH | cytosol | - | IPN24_13005 | -

Genes: IPN24_01890, IPN24_20465, IPN24_13005, IPN24_01875

Subsystem: TCA cycle VII (acetate-producers)